Cardiolipin Biosynthesis CL(18:1(11Z)/22:6(4Z,7Z,10Z,13Z,16Z,19Z)/22:5(7Z,10Z,13Z,16Z,19Z)/22:5(4Z,7Z,10Z,13Z,16Z)) (SMP0094348, PW095369)

Organism: Rattus norvegicus
Category: Metabolic

Description:
Cardiolipin (CL) is an important component of the inner mitochondrial membrane where it constitutes about 20% of the total lipid composition. It is essential for the optimal function of numerous enzymes that are involved in mitochondrial energy metabolism (Wikipedia). Cardiolipin biosynthesis occurs mainly in the mitochondria, but there also exists an alternative synthesis route for CDP-diacylglycerol that takes place in the endoplasmic reticulum. This second route may supplement this pathway. All membrane-localized enzymes are coloured dark green in the image. First, dihydroxyacetone phosphate (or glycerone phosphate) from glycolysis is used by the cytosolic enzyme glycerol-3-phosphate dehydrogenase [NAD(+)] to synthesize sn-glycerol 3-phosphate. Second, the mitochondrial outer membrane enzyme glycerol-3-phosphate acyltransferase esterifies an acyl-group to the sn-1 position of sn-glycerol 3-phosphate to form 1-acyl-sn-glycerol 3-phosphate (lysophosphatidic acid or LPA). Third, the enzyme 1-acyl-sn-glycerol-3-phosphate acyltransferase converts LPA into phosphatidic acid (PA or 1,2-diacyl-sn-glycerol 3-phosphate) by esterifying an acyl-group to the sn-2 position of the glycerol backbone. PA is then transferred to the inner mitochondrial membrane to continue cardiolipin synthesis. Fourth, magnesium-dependent phosphatidate cytidylyltransferase catalyzes the conversion of PA into CDP-diacylglycerol. Fifth, CDP-diacylglycerol--glycerol-3-phosphate 3-phosphatidyltransferase synthesizes phosphatidylglycerophosphate (PGP). Sixth, phosphatidylglycerophosphatase and protein-tyrosine phosphatase dephosphorylates PGP to form phosphatidylglycerol (PG). Last, cardiolipin synthase catalyzes the synthesis of cardiolipin by transferring a phosphatidyl group from a second CDP-diacylglycerol to PG. It requires a divalent metal cation cofactor.

Reactions and transport:
1. NADH + Dihydroxyacetone phosphate + Hydrogen Ion => NAD + Glycerol 3-phosphate; catalyst: Glycerol-3-phosphate dehydrogenase [NAD(+)], cytoplasmic (Gpd1l)
2. Glycerol 3-phosphate + cis-Vaccenoyl-CoA => Coenzyme A + LPA(18:1(11Z)/0:0); catalyst: Glycerol-3-phosphate acyltransferase 2, mitochondrial (Gpat2)
3. Docosahexaenoyl-CoA + LPA(18:1(11Z)/0:0) => Coenzyme A + PA(18:1(11Z)/22:6(4Z,7Z,10Z,13Z,16Z,19Z)); catalyst: 1-acylglycerol-3-phosphate O-acyltransferase 1
4. Transport: PA(18:1(11Z)/22:6(4Z,7Z,10Z,13Z,16Z,19Z)) [Mitochondrial Outer Membrane] => PA(18:1(11Z)/22:6(4Z,7Z,10Z,13Z,16Z,19Z)) [Mitochondrial Inner Membrane]
5. Cytidine triphosphate + PA(18:1(11Z)/22:6(4Z,7Z,10Z,13Z,16Z,19Z)) => CDP-DG(18:1(11Z)/22:6(4Z,7Z,10Z,13Z,16Z,19Z)) + Pyrophosphate; catalyst: Phosphatidate cytidylyltransferase (Cds2); EC 2.7.7.41
6. CDP-DG(18:1(11Z)/22:6(4Z,7Z,10Z,13Z,16Z,19Z)) + Glycerol 3-phosphate => Cytidine monophosphate + PGP(18:1(11Z)/22:6(4Z,7Z,10Z,13Z,16Z,19Z)); catalyst: CDP-diacylglycerol--glycerol-3-phosphate 3-phosphatidyltransferase (Pgs1); EC 2.7.8.5
7. Water + PGP(18:1(11Z)/22:6(4Z,7Z,10Z,13Z,16Z,19Z)) => Phosphate + PG(18:1(11Z)/22:6(4Z,7Z,10Z,13Z,16Z,19Z)); catalyst: Phosphatidylglycerophosphatase and protein-tyrosine phosphatase 1 (Ptpmt1)
8. CDP-DG(22:5(7Z,10Z,13Z,16Z,19Z)/22:5(4Z,7Z,10Z,13Z,16Z)) + PG(18:1(11Z)/22:6(4Z,7Z,10Z,13Z,16Z,19Z)) => Cytidine monophosphate + CL(18:1(11Z)/22:6(4Z,7Z,10Z,13Z,16Z,19Z)/22:5(7Z,10Z,13Z,16Z,19Z)/22:5(4Z,7Z,10Z,13Z,16Z)); catalyst: Cardiolipin synthase (CMP-forming) (Crls1)

Linked pathways:
Glycolysis via Dihydroxyacetone phosphate

Proteins:
Phosphatidate cytidylyltransferase (Cds2, G3V8W2); Phosphatidylglycerophosphatase and protein-tyrosine phosphatase 1 (Ptpmt1, G3V7B6); CDP-diacylglycerol--glycerol-3-phosphate 3-phosphatidyltransferase (Pgs1, D4A5W8); Cardiolipin synthase (CMP-forming) (Crls1, Q5U2V5); Glycerol-3-phosphate dehydrogenase [NAD(+)] (Gpd1l, D3ZAP9); Glycerol-3-phosphate acyltransferase 2, mitochondrial (Gpat2, D3ZI76); 1-acylglycerol-3-phosphate O-acyltransferase 1

Metabolites:
CDP-DG(18:1(11Z)/22:6(4Z,7Z,10Z,13Z,16Z,19Z)); CDP-DG(22:5(7Z,10Z,13Z,16Z,19Z)/22:5(4Z,7Z,10Z,13Z,16Z)); CL(18:1(11Z)/22:6(4Z,7Z,10Z,13Z,16Z,19Z)/22:5(7Z,10Z,13Z,16Z,19Z)/22:5(4Z,7Z,10Z,13Z,16Z)); Coenzyme A; Cytidine monophosphate; Cytidine triphosphate; Dihydroxyacetone phosphate; Docosahexaenoyl-CoA; Glycerol 3-phosphate; Hydrogen Ion; LPA(18:1(11Z)/0:0); NAD; NADH; PA(18:1(11Z)/22:6(4Z,7Z,10Z,13Z,16Z,19Z)); PG(18:1(11Z)/22:6(4Z,7Z,10Z,13Z,16Z,19Z)); PGP(18:1(11Z)/22:6(4Z,7Z,10Z,13Z,16Z,19Z)); Phosphate; Pyrophosphate; Water; cis-Vaccenoyl-CoA